Valine, leucine and isoleucine degradation in Rickettsia japonica
Subsystem of 35790.36 (emmamglass/PATHGENN), a genome-scale metabolic model of Rickettsia japonica. It holds 14 reactions and 7 genes.
The model file names no subsystems; reactions are grouped by the subsystem or pathway that their identifiers have in BiGG, VMH, KEGG or MetaCyc, so a group may be only a fragment of its pathway.
Gene identifiers with a prefix, such as rja:RJP_0459, appear to be sequence matches in KEGG and can belong to other species.

reaction | equation | compartment | EC | gene rule | PMID
rxn38055_c: Valine Transaminase | L-Valine + 2-Oxoglutarate <=> 3-Methyl-2-oxobutanoate + L-Glutamate | cytosol | 2.6.1.42, 2.6.1.6 | rja:RJP_0459 | -
rxn38053_c: Isoleucine Transaminase | L-Isoleucine + 2-Oxoglutarate <=> 3MOP + L-Glutamate | cytosol | 2.6.1.42 | rja:RJP_0459 | -
rxn38054_c: BRANCHED-CHAINAMINOTRANSFERLEU-RXN | L-Leucine + 2-Oxoglutarate <=> 4MOP + L-Glutamate | cytosol | 2.6.1.42, 2.6.1.6, 2.6.1.67 | rja:RJP_0459 | -
rxn35554_c: 3-methyl-2-oxobutanoate dehydrogenase, 4-Methyl-2-oxopentanoate transforming | TPP + H+ + 4MOP <=> 3-Methyl-1-hydroxybutyl-TPP + CO2 | cytosol | 1.2.4.4 | sta:STHERM_c19760 | -
rxn35553_c: 3-methyl-2-oxobutanoate dehydrogenase, 3-Methyl-2-oxopentanoate transforming | TPP + H+ + 3MOP <=> 2-Methyl-1-hydroxybutyl-TPP + CO2 | cytosol | 1.2.4.4 | sta:STHERM_c19760 | -
rxn35549_c: 3-methyl-2-oxobutanoate dehydrogenase | TPP + H+ + 3-Methyl-2-oxobutanoate <=> CO2 + 2-Methyl-1-hydroxypropyl-TPP | cytosol | 1.2.4.4 | sta:STHERM_c19760 | -
rxn35551_c: 3-methyl-2-oxobutanoate dehydrogenase, 2-Methyl-1-hydroxypropyl-ThPP transforming | 2-Methyl-1-hydroxypropyl-TPP + Lipoamide <=> TPP + S-(2-Methylpropionyl)-dihydrolipoamide | cytosol | 1.2.4.4 | sta:STHERM_c19760 | -
rxn02949_c: (S)-3-Hydroxyisobutyryl-CoA hydro-lyase | Methacrylyl-CoA + H2O <=> (S)-3-Hydroxyisobutyryl-CoA | cytosol | 4.2.1.17 | dex:HWD60_13890 or rfe:RF_0890 or ram:MCE_04950 | -
rxn37861_c: Unsaturated Acyl-Coa Hydratase | 2-methyl-3-hydroxy-butyryl-CoA <=> Tiglyl-CoA + H2O | cytosol | 4.2.1.17 | dex:HWD60_13890 or rfe:RF_0890 or ram:MCE_04950 | -
rxn20619_c: Propionyl-Coa Carboxylase | ATP + Propionyl-CoA + H2CO3 => D-methylmalonyl-CoA + ADP + Phosphate + H+ | cytosol | 6.4.1.3 | rja:RJP_0686 or rja:RJP_0687 | -
rxn35545_c: (2S,3S)-3-hydroxy-2-methylbutanoyl-CoA:NAD+ oxidoreductase | NAD + 2-methyl-3-hydroxy-butyryl-CoA <=> 2-Methylacetoacetyl-CoA + NADH + H+ | cytosol | 1.1.1.178, 1.1.1.35 | rfe:RF_0890 or ram:MCE_04950 | -
rxn35544_c: 3-Hydroxy-2-methylpropanoate:NAD+ oxidoreductase | (2R)-3-hydroxy-2-methylpropanoate + NAD <=> (2S)-2-methyl-3-oxopropanoate + NADH + H+ | cytosol | 1.1.1.31, 1.1.1.35 | rfe:RF_0890 or ram:MCE_04950 | -
rxn02866_c: 3-Methylbutanoyl-CoA:(acceptor) 2,3-oxidoreductase | Isovaleryl-CoA + FAD <=> Dimethylacryloyl-CoA + FADH2 | cytosol | 1.3.8.4, 1.3.99.10, 1.3.99.3 | - | -
rxn35541_c: Enoyl-Coa Hydratase, 3-Hydroxyisovaleryl-Coa Forming | Dimethylacryloyl-CoA + H2O <=> 3-Hydroxyisovaleryl-CoA | cytosol | 4.2.1.17 | dex:HWD60_13890 or rfe:RF_0890 or ram:MCE_04950 | -

Genes: rja:RJP_0459, dex:HWD60_13890, rfe:RF_0890, ram:MCE_04950, rja:RJP_0686, rja:RJP_0687, sta:STHERM_c19760